Fatty acid activation (cytosolic) in an organism or community that the file does not name
Subsystem of RECON4_modified (SysBioChalmers/EnzymeConstrained_humanModels), a genome-scale metabolic model of an organism or community that the file does not name. It holds 67 reactions and 16 genes.

1. Carboxylic Acid:Coa Ligase (AMP-Forming), EC 6.2.1.2
   AMP + butyryl-CoA + PPi <=> ATP + butyrate + CoA  (cytosol)
   Genes: ACSM3 or ACSM2B or ACSM1 or ACSM5 or ACSM2A or ACSM4

2. Butyrate Coenzyme A Ligase, EC 6.2.1.2
   AMP + pentanoyl-CoA + PPi <=> ATP + CoA + valeric acid  (cytosol)
   Genes: ACSM3 or ACSM2B or ACSM1 or ACSM5 or ACSM2A or ACSM4

3. Butyrate Coenzyme A Ligase, EC 6.2.1.2
   AMP + hexanoyl-CoA + PPi <=> ATP + CoA + hexanoic acid  (cytosol)
   Genes: ACSM3 or ACSM2B or ACSM1 or ACSM5 or ACSM2A or ACSM4

4. Butyrate Coenzyme A Ligase, EC 6.2.1.2
   AMP + heptanoyl-CoA + PPi <=> ATP + CoA + heptylic acid  (cytosol)
   Genes: ACSM3 or ACSM2B or ACSM1 or ACSM5 or ACSM2A or ACSM4

5. HMR_0174, EC 6.2.1.2
   AMP + octanoyl-CoA + PPi <=> ATP + CoA + octanoic acid  (cytosol)
   Genes: ACSM3 or ACSM2B or ACSM1 or ACSM5 or ACSM2A or ACSM4

6. Butyrate Coenzyme A Ligase, EC 6.2.1.2
   AMP + nonanoyl-CoA + PPi <=> ATP + CoA + nonanoic acid  (cytosol)
   Genes: ACSM3 or ACSM2B or ACSM1 or ACSM5 or ACSM2A or ACSM4

7. Butyrate Coenzyme A Ligase, EC 6.2.1.2
   AMP + decanoyl-CoA + PPi <=> ATP + CoA + decanoic acid  (cytosol)
   Genes: ACSM3 or ACSM2B or ACSM1 or ACSM5 or ACSM2A or ACSM4

8. Butyrate Coenzyme A Ligase, EC 6.2.1.2
   AMP + PPi + undecanoyl-CoA <=> ATP + CoA + undecylic acid  (cytosol)
   Genes: ACSM3 or ACSM2B or ACSM1 or ACSM5 or ACSM2A or ACSM4

9. Long-Chain-Fatty-Acid Coenzyme A Ligase, EC 6.2.1.3
   AMP + lauroyl-CoA + PPi <=> ATP + CoA + lauric acid  (cytosol)
   Genes: ACSL4 or ACSBG1 or ACSL3 or ACSBG2 or SLC27A2 or ACSL1 or ACSL6 or ACSL5

10. Long-Chain-Fatty-Acid Coenzyme A Ligase, EC 6.2.1.3
   AMP + PPi + tridecanoyl-CoA <=> ATP + CoA + tridecylic acid  (cytosol)
   Genes: ACSL4 or ACSBG1 or ACSL3 or ACSBG2 or SLC27A2 or ACSL1 or ACSL6 or ACSL5

11. HMR_0196, EC 6.2.1.3
   AMP + myristoyl-CoA + PPi <=> ATP + CoA + myristic acid  (cytosol)
   Genes: ACSL4 or ACSBG1 or ACSL3 or ACSBG2 or SLC27A2 or ACSL1 or ACSL6 or ACSL5

12. Long-Chain-Fatty-Acid Coenzyme A Ligase, EC 6.2.1.3
   (9E)-tetradecenoic acid + ATP + CoA <=> (9E)-tetradecenoyl-CoA + AMP + PPi  (cytosol)
   Genes: ACSL4 or ACSBG1 or ACSL3 or ACSBG2 or SLC27A2 or ACSL1 or ACSL6 or ACSL5

13. Long-Chain-Fatty-Acid Coenzyme A Ligase, EC 6.2.1.3
   (7Z)-tetradecenoic acid + ATP + CoA <=> (7Z)-tetradecenoyl-CoA + AMP + PPi  (cytosol)
   Genes: ACSL4 or ACSBG1 or ACSL3 or ACSBG2 or SLC27A2 or ACSL1 or ACSL6 or ACSL5

14. Long-Chain-Fatty-Acid Coenzyme A Ligase, EC 6.2.1.3
   5-tetradecenoyl-CoA + AMP + PPi <=> ATP + CoA + physeteric acid  (cytosol)
   Genes: ACSL4 or ACSBG1 or ACSL3 or ACSBG2 or SLC27A2 or ACSL1 or ACSL6 or ACSL5

15. HMR_0213, EC 6.2.1.3
   AMP + pentadecanoyl-CoA + PPi <=> ATP + CoA + pentadecylic acid  (cytosol)
   Genes: ACSL4 or ACSBG1 or ACSL3 or ACSBG2 or SLC27A2 or ACSL1 or ACSL6 or ACSL5

16. HMR_0217, EC 6.2.1.3
   AMP + palmitoyl-CoA + PPi <=> ATP + CoA + palmitate  (cytosol)
   Genes: ACSL4 or ACSBG1 or ACSL3 or ACSBG2 or SLC27A2 or ACSL1 or ACSL6 or ACSL5

17. HMR_0226, EC 6.2.1.3
   AMP + palmitoleoyl-CoA + PPi <=> ATP + CoA + palmitolate  (cytosol)
   Genes: ACSL4 or ACSBG1 or ACSL3 or ACSBG2 or SLC27A2 or ACSL1 or ACSL6 or ACSL5

18. Long-Chain-Fatty-Acid Coenzyme A Ligase, EC 6.2.1.3
   7-hexadecenoyl-CoA + AMP + PPi <=> 7-palmitoleic acid + ATP + CoA  (cytosol)
   Genes: ACSL4 or ACSBG1 or ACSL3 or ACSBG2 or SLC27A2 or ACSL1 or ACSL6 or ACSL5

19. HMR_0237, EC 6.2.1.3
   AMP + heptadecanoyl-CoA + PPi <=> ATP + CoA + margaric acid  (cytosol)
   Genes: ACSL4 or ACSBG1 or ACSL3 or ACSBG2 or SLC27A2 or ACSL1 or ACSL6 or ACSL5

20. Long-Chain-Fatty-Acid Coenzyme A Ligase, EC 6.2.1.3
   (10Z)-heptadecenoic acid + ATP + CoA <=> (10Z)-heptadecenoyl-CoA + AMP + PPi  (cytosol)
   Genes: ACSL4 or ACSBG1 or ACSL3 or ACSBG2 or SLC27A2 or ACSL1 or ACSL6 or ACSL5

21. Long-Chain-Fatty-Acid Coenzyme A Ligase, EC 6.2.1.3
   9-heptadecenoyl-CoA + AMP + PPi <=> 9-heptadecylenic acid + ATP + CoA  (cytosol)
   Genes: ACSL4 or ACSBG1 or ACSL3 or ACSBG2 or SLC27A2 or ACSL1 or ACSL6 or ACSL5

22. HMR_0249, EC 6.2.1.3
   AMP + PPi + stearoyl-CoA <=> ATP + CoA + stearate  (cytosol)
   Genes: ACSL4 or ACSBG1 or ACOT2 or ACSL3 or ACSBG2 or SLC27A2 or ACSL1 or ACSL6 or ACOT4 or ACSL5

23. Long-Chain-Fatty-Acid Coenzyme A Ligase, EC 6.2.1.3
   (13Z)-octadecenoic acid + ATP + CoA <=> (13Z)-octadecenoyl-CoA + AMP + PPi  (cytosol)
   Genes: ACSL4 or ACSBG1 or ACSL3 or ACSBG2 or SLC27A2 or ACSL1 or ACSL6 or ACSL5

24. Long-Chain-Fatty-Acid Coenzyme A Ligase, EC 6.2.1.3
   (13Z)-octadecenoyl-CoA + AMP + PPi <=> (7Z)-octadecenoic acid + ATP + CoA  (cytosol)
   Genes: ACSL4 or ACSBG1 or ACSL3 or ACSBG2 or SLC27A2 or ACSL1 or ACSL6 or ACSL5

25. HMR_0259, EC 6.2.1.3
   AMP + cis-vaccenoyl-CoA + PPi <=> ATP + cis-vaccenic acid + CoA  (cytosol)
   Genes: ACSL4 or ACSBG1 or ACSL3 or ACSBG2 or SLC27A2 or ACSL1 or ACSL6 or ACSL5

26. HMR_0263, EC 6.2.1.3
   ATP + CoA + oleate => AMP + oleoyl-CoA + PPi  (cytosol)
   Genes: ACSL4 or ACSBG1 or ACSL3 or ACSBG2 or SLC27A2 or ACSL1 or ACSL6 or ACSL5

27. Long-Chain-Fatty-Acid Coenzyme A Ligase, EC 6.2.1.3
   (9E)-octadecenoyl-CoA + AMP + PPi <=> ATP + CoA + elaidate  (cytosol)
   Genes: ACSL4 or ACSBG1 or ACSL3 or ACSBG2 or SLC27A2 or ACSL1 or ACSL6 or ACSL5

28. HMR_0275, EC 6.2.1.3
   (6Z,9Z)-octadecadienoic acid + ATP + CoA <=> (6Z,9Z)-octadecadienoyl-CoA + AMP + PPi  (cytosol)
   Genes: ACSL4 or ACSBG1 or ACSL3 or ACSBG2 or SLC27A2 or ACSL1 or ACSL6 or ACSL5

29. Long-Chain-Fatty-Acid Coenzyme A Ligase, EC 6.2.1.3
   AMP + nonadecanoyl-CoA + PPi <=> ATP + CoA + nonadecylic acid  (cytosol)
   Genes: ACSL4 or ACSBG1 or ACSL3 or ACSBG2 or SLC27A2 or ACSL1 or ACSL6 or ACSL5

30. HMR_0283, EC 6.2.1.3
   AMP + eicosanoyl-CoA + PPi <=> ATP + CoA + eicosanoate  (cytosol)
   Genes: ACSL4 or ACSBG1 or ACSL3 or ACSBG2 or SLC27A2 or ACSL1 or ACSL6 or ACSL5

31. Long-Chain-Fatty-Acid Coenzyme A Ligase, EC 6.2.1.3
   (13Z)-eicosenoic acid + ATP + CoA <=> (13Z)-eicosenoyl-CoA + AMP + PPi  (cytosol)
   Genes: ACSL4 or ACSBG1 or ACSL3 or ACSBG2 or SLC27A2 or ACSL1 or ACSL6 or ACSL5

32. Long-Chain-Fatty-Acid Coenzyme A Ligase, EC 6.2.1.3
   (11Z)-eicosenoyl-CoA + AMP + PPi <=> ATP + cis-gondoic acid + CoA  (cytosol)
   Genes: ACSL4 or ACSBG1 or ACSL3 or ACSBG2 or SLC27A2 or ACSL1 or ACSL6 or ACSL5

33. Long-Chain-Fatty-Acid Coenzyme A Ligase, EC 6.2.1.3
   9-eicosenoic acid + ATP + CoA <=> 9-eicosenoyl-CoA + AMP + PPi  (cytosol)
   Genes: ACSL4 or ACSBG1 or ACSL3 or ACSBG2 or SLC27A2 or ACSL1 or ACSL6 or ACSL5

34. Long-Chain-Fatty-Acid Coenzyme A Ligase, EC 6.2.1.3
   (8Z,11Z)-eicosadienoyl-CoA + AMP + PPi <=> 8,11-eicosadienoic acid + ATP + CoA  (cytosol)
   Genes: ACSL4 or ACSBG1 or ACSL3 or ACSBG2 or SLC27A2 or ACSL1 or ACSL6 or ACSL5

35. Long-Chain-Fatty-Acid Coenzyme A Ligase, EC 6.2.1.3
   (5Z,8Z,11Z)-eicosatrienoyl-CoA + AMP + PPi <=> ATP + CoA + mead acid  (cytosol)
   Genes: ACSL4 or ACSBG1 or ACSL3 or ACSBG2 or SLC27A2 or ACSL1 or ACSL6 or ACSL5

36. Long-Chain-Fatty-Acid Coenzyme A Ligase, EC 6.2.1.3
   AMP + heneicosanoyl-CoA + PPi <=> ATP + CoA + henicosanoic acid  (cytosol)
   Genes: ACSL4 or ACSBG1 or ACSL3 or ACSBG2 or SLC27A2 or ACSL1 or ACSL6 or ACSL5

37. HMR_0313, EC 6.2.1.3
   AMP + docosanoyl-CoA + PPi <=> ATP + behenic acid + CoA  (cytosol)
   Genes: ACSL4 or ACSBG1 or ACSL3 or ACSBG2 or SLC27A2 or ACSL1 or ACSL6 or ACSL5

38. Long-Chain-Fatty-Acid Coenzyme A Ligase, EC 6.2.1.3
   (13Z)-docosenoyl-CoA + AMP + PPi <=> ATP + cis-erucic acid + CoA  (cytosol)
   Genes: ACSL4 or ACSBG1 or ACSL3 or ACSBG2 or SLC27A2 or ACSL1 or ACSL6 or ACSL5

39. Long-Chain-Fatty-Acid Coenzyme A Ligase, EC 6.2.1.3
   (11Z)-docosenoyl-CoA + AMP + PPi <=> ATP + cis-cetoleic acid + CoA  (cytosol)
   Genes: ACSL4 or ACSBG1 or ACSL3 or ACSBG2 or SLC27A2 or ACSL1 or ACSL6 or ACSL5

40. Long-Chain-Fatty-Acid Coenzyme A Ligase, EC 6.2.1.3
   AMP + PPi + tricosanoyl-CoA <=> ATP + CoA + tricosanoic acid  (cytosol)
   Genes: ACSL4 or ACSBG1 or ACSL3 or ACSBG2 or SLC27A2 or ACSL1 or ACSL6 or ACSL5

41. HMR_0331, EC 6.2.1.3
   AMP + PPi + tetracosanoyl-CoA <=> ATP + CoA + lignocerate  (cytosol)
   Genes: ACSL4 or ACSBG1 or ACSL3 or ACSBG2 or SLC27A2 or ACSL1 or ACSL6 or ACSL5

42. HMR_0337, EC 6.2.1.3
   (15Z)-tetracosenoyl-CoA + AMP + PPi <=> ATP + CoA + nervonic acid  (cytosol)
   Genes: ACSL4 or ACSBG1 or ACSL3 or ACSBG2 or SLC27A2 or ACSL1 or ACSL6 or ACSL5

43. HMR_0341, EC 6.2.1.3
   AMP + hexacosanoyl-CoA + PPi <=> ATP + cerotic acid + CoA  (cytosol)
   Genes: ACSL4 or ACSBG1 or ACSL3 or ACSBG2 or SLC27A2 or ACSL1 or ACSL6 or ACSL5

44. Long-Chain-Fatty-Acid Coenzyme A Ligase, EC 6.2.1.3
   AMP + hexacosenoyl-CoA + PPi <=> ATP + CoA + ximenic acid  (cytosol)
   Genes: ACSL4 or ACSBG1 or ACSL3 or ACSBG2 or SLC27A2 or ACSL1 or ACSL6 or ACSL5

45. HMR_0349, EC 6.2.1.3
   AMP + linolenoyl-CoA + PPi <=> ATP + CoA + linolenate  (cytosol)
   Genes: ACSL4 or ACSBG1 or ACSL3 or ACSBG2 or SLC27A2 or ACSL1 or ACSL6 or ACSL5

46. HMR_0353, EC 6.2.1.3
   (6Z,9Z,12Z,15Z)-octadecatetraenoyl-CoA + AMP + PPi <=> ATP + CoA + stearidonic acid  (cytosol)
   Genes: ACSL4 or ACSBG1 or ACSL3 or ACSBG2 or SLC27A2 or ACSL1 or ACSL6 or ACSL5

47. HMR_0357, EC 6.2.1.3
   (8Z,11Z,14Z,17Z)-eicosatetraenoyl-CoA + AMP + PPi <=> ATP + CoA + omega-3-arachidonic acid  (cytosol)
   Genes: ACSL4 or ACSBG1 or ACSL3 or ACSBG2 or SLC27A2 or ACSL1 or ACSL6 or ACSL5

48. HMR_0361, EC 6.2.1.3
   (5Z,8Z,11Z,14Z,17Z)-eicosapentaenoyl-CoA + AMP + PPi <=> ATP + CoA + EPA  (cytosol)
   Genes: ACSL4 or ACSBG1 or ACSL3 or ACSBG2 or SLC27A2 or ACSL1 or ACSL6 or ACSL5

49. HMR_0365, EC 6.2.1.3
   (7Z,10Z,13Z,16Z,19Z)-docosapentaenoyl-CoA + AMP + PPi <=> ATP + CoA + DPA  (cytosol)
   Genes: ACSL4 or ACSBG1 or ACSL3 or ACSBG2 or SLC27A2 or ACSL1 or ACSL6 or ACSL5

50. HMR_0369, EC 6.2.1.3
   (9Z,12Z,15Z,18Z,21Z)-TPA + ATP + CoA <=> (9Z,12Z,15Z,18Z,21Z)-tetracosapentaenoyl-CoA + AMP + PPi  (cytosol)
   Genes: ACSL4 or ACSBG1 or ACSL3 or ACSBG2 or SLC27A2 or ACSL1 or ACSL6 or ACSL5

51. HMR_0373, EC 6.2.1.3
   (6Z,9Z,12Z,15Z,18Z,21Z)-THA + ATP + CoA <=> (6Z,9Z,12Z,15Z,18Z,21Z)-tetracosahexaenoyl-CoA + AMP + PPi  (cytosol)
   Genes: ACSL4 or ACSBG1 or ACSL3 or ACSBG2 or SLC27A2 or ACSL1 or ACSL6 or ACSL5

52. HMR_0377, EC 6.2.1.3
   (4Z,7Z,10Z,13Z,16Z,19Z)-docosahexaenoyl-CoA + AMP + PPi <=> ATP + CoA + DHA  (cytosol)
   Genes: ACSL4 or ACSBG1 or ACSL3 or ACSBG2 or SLC27A2 or ACSL1 or ACSL6 or ACSL5

53. Long-Chain-Fatty-Acid Coenzyme A Ligase, EC 6.2.1.3
   (11Z,14Z,17Z)-eicosatrienoic acid + ATP + CoA <=> (11Z,14Z,17Z)-eicosatrienoyl-CoA + AMP + PPi  (cytosol)
   Genes: ACSL4 or ACSBG1 or ACSL3 or ACSBG2 or SLC27A2 or ACSL1 or ACSL6 or ACSL5

54. Long-Chain-Fatty-Acid Coenzyme A Ligase, EC 6.2.1.3
   13,16,19-docosatrienoic acid + ATP + CoA <=> 13,16,19-docosatrienoyl-CoA + AMP + PPi  (cytosol)
   Genes: ACSL4 or ACSBG1 or ACSL3 or ACSBG2 or SLC27A2 or ACSL1 or ACSL6 or ACSL5

55. Long-Chain-Fatty-Acid Coenzyme A Ligase, EC 6.2.1.3
   10,13,16,19-docosatetraenoic acid + ATP + CoA <=> 10,13,16,19-docosatetraenoyl-CoA + AMP + PPi  (cytosol)
   Genes: ACSL4 or ACSBG1 or ACSL3 or ACSBG2 or SLC27A2 or ACSL1 or ACSL6 or ACSL5

56. Long-Chain-Fatty-Acid Coenzyme A Ligase, EC 6.2.1.3
   12,15,18,21-tetracosatetraenoic acid + ATP + CoA <=> 12,15,18,21-tetracosatetraenoyl-CoA + AMP + PPi  (cytosol)
   Genes: ACSL4 or ACSBG1 or ACSL3 or ACSBG2 or SLC27A2 or ACSL1 or ACSL6 or ACSL5

57. HMR_0397, EC 6.2.1.3
   AMP + linoleoyl-CoA + PPi <=> ATP + CoA + linoleate  (cytosol)
   Genes: ACSL4 or ACSBG1 or ACSL3 or ACSBG2 or SLC27A2 or ACSL1 or ACSL6 or ACSL5

58. HMR_0401, EC 6.2.1.3
   AMP + gamma-linolenoyl-CoA + PPi <=> ATP + CoA + gamma-linolenate  (cytosol)
   Genes: ACSL4 or ACSBG1 or ACSL3 or ACSBG2 or SLC27A2 or ACSL1 or ACSL6 or ACSL5

59. HMR_0405, EC 6.2.1.3
   AMP + dihomo-gamma-linolenoyl-CoA + PPi <=> ATP + CoA + dihomo-gamma-linolenate  (cytosol)
   Genes: ACSL4 or ACSBG1 or ACSL3 or ACSBG2 or SLC27A2 or ACSL1 or ACSL6 or ACSL5

60. HMR_0409, EC 6.2.1.3
   AMP + arachidonyl-CoA + PPi <=> arachidonate + ATP + CoA  (cytosol)
   Genes: ACSL4 or ACSBG1 or ACSL3 or ACSBG2 or SLC27A2 or ACSL1 or ACSL6 or ACSL5

61. HMR_0413, EC 6.2.1.3
   (7Z,10Z,13Z,16Z)-docosatetraenoyl-CoA + AMP + PPi <=> adrenic acid + ATP + CoA  (cytosol)
   Genes: ACSL4 or ACSBG1 or ACSL3 or ACSBG2 or SLC27A2 or ACSL1 or ACSL6 or ACSL5

62. HMR_0417, EC 6.2.1.3
   (9Z,12Z,15Z,18Z)-TTA + ATP + CoA <=> (9Z,12Z,15Z,18Z)-tetracosatetraenoyl-CoA + AMP + PPi  (cytosol)
   Genes: ACSL4 or ACSBG1 or ACSL3 or ACSBG2 or SLC27A2 or ACSL1 or ACSL6 or ACSL5

63. HMR_0421, EC 6.2.1.3
   (6Z,9Z,12Z,15Z,18Z)-TPA + ATP + CoA <=> (6Z,9Z,12Z,15Z,18Z)-tetracosapentaenoyl-CoA + AMP + PPi  (cytosol)
   Genes: ACSL4 or ACSBG1 or ACSL3 or ACSBG2 or SLC27A2 or ACSL1 or ACSL6 or ACSL5

64. HMR_0425, EC 6.2.1.3
   (4Z,7Z,10Z,13Z,16Z)-DPA + ATP + CoA <=> (4Z,7Z,10Z,13Z,16Z)-docosapentaenoyl-CoA + AMP + PPi  (cytosol)
   Genes: ACSL4 or ACSBG1 or ACSL3 or ACSBG2 or SLC27A2 or ACSL1 or ACSL6 or ACSL5

65. Long-Chain-Fatty-Acid Coenzyme A Ligase, EC 6.2.1.3
   (11Z,14Z)-eicosadienoic acid + ATP + CoA <=> (11Z,14Z)-eicosadienoyl-CoA + AMP + PPi  (cytosol)
   Genes: ACSL4 or ACSBG1 or ACSL3 or ACSBG2 or SLC27A2 or ACSL1 or ACSL6 or ACSL5

66. Long-Chain-Fatty-Acid Coenzyme A Ligase, EC 6.2.1.3
   (13Z,16Z)-docosadienoic acid + ATP + CoA <=> (13Z,16Z)-docosadienoyl-CoA + AMP + PPi  (cytosol)
   Genes: ACSL4 or ACSBG1 or ACSL3 or ACSBG2 or SLC27A2 or ACSL1 or ACSL6 or ACSL5

67. Long-Chain-Fatty-Acid Coenzyme A Ligase, EC 6.2.1.3
   10,13,16-docosatrienoyl-CoA + AMP + PPi <=> 10,13,16-docosatriynoic acid + ATP + CoA  (cytosol)
   Genes: ACSL4 or ACSBG1 or ACSL3 or ACSBG2 or SLC27A2 or ACSL1 or ACSL6 or ACSL5